Hyphomicrobium-nitrativorans (paromita98/RECONSTRUCTION-OF-GENOME-SCALE-METABOLIC-MODEL): caffeoylglucarate biosynthesis
Organism: Hyphomicrobium nitrativorans
6 reactions.

1. 4-Coumarate:CoA ligase (AMP-forming), EC 6.2.1.12
   ATP + CoA + 4-Coumarate -> H+ + AMP + PPi + 4-Coumaroyl-CoA  (cytosol)
   KEGG R01616; MetaNetX MNXR94998

2. Caffeate:CoA ligase (AMP-forming), EC 6.2.1.12
   ATP + CoA + Caffeate -> H+ + AMP + PPi + Caffeoyl-CoA  (cytosol)
   KEGG R01943; MetaNetX MNXR96446

3. Ferulate:CoA ligase (AMP-forming), EC 6.2.1.34
   ATP + CoA + Ferulate -> H+ + AMP + PPi + Feruloyl-CoA  (cytosol)
   KEGG R02194; MetaNetX MNXR99582

4. Sinapate:CoA ligase (AMP-forming), EC 6.2.1.12
   ATP + CoA + Sinapate -> H+ + AMP + PPi + Sinapoyl-CoA  (cytosol)
   KEGG R02221; MetaNetX MNXR107386

5. trans-Cinnamate:CoA ligase (AMP-forming), EC 6.2.1.12
   ATP + CoA + (E)-Cinnamate -> H+ + AMP + PPi + Cinnamoyl-CoA  (cytosol)
   KEGG R02255; MetaNetX MNXR107411

6. 4-coumarate:CoA ligase (AMP-forming), EC 6.2.1.12
   ATP + CoA + 5-Hydroxyferulate -> AMP + PPi + 5-Hydroxyferuloyl-CoA  (cytosol)
   KEGG R06583; MetaNetX MNXR110369